Methylacidiphylum fumariolicum Pic - GEMv1.0.2 (cristalzucsd/Methylacidiphilum_fumariolicum): Alternate Carbon Metabolism
Organism: an organism or community that the file does not name
21 reactions and 14 genes.
The model file names no subsystems; reactions are grouped by the subsystem or pathway that their identifiers have in BiGG, VMH, KEGG or MetaCyc, so a group may be only a fragment of its pathway.

1. Phosphopentomutase (PPM), EC 5.4.2.7
   alpha-D-ribose-1-phosphate ⇌ α-D-ribose 5-phosphate  (cytosol)
   Genes: KZZ20_RS04575

2. Mannose-6-phosphate isomerase (MAN6PI), EC 5.3.1.8
   beta-D-fructofuranose 6-phosphate ⇌ D-mannopyranose 6-phosphate  (cytosol)
   Genes: KZZ20_RS01760

3. Phosphomannomutase (PMANM), EC 5.4.2.8
   D-mannopyranose 6-phosphate ⇌ alpha-D-mannose 1-phosphate  (cytosol)

4. Glycerol kinase (GLYK), EC 2.7.1.30
   ATP + glycerol ⇌ ADP + sn-glycerol 3-phosphate + H+  (cytosol)
   Genes: glpK [KZZ20_RS10090]

5. Arabinose-5-phosphate isomerase (A5PISO), EC 5.3.1.13
   D-ribulose 5-phosphate ⇌ aldehydo-D-arabinose 5-phosphate  (cytosol)
   Genes: KZZ20_RS03340

6. Tagatose-bisphosphate aldolase (TGBPA), EC 4.1.2.40
   D-tagatofuranose 1,6-bisphosphate ⇌ glycerone phosphate + D-glyceraldehyde 3-phosphate  (cytosol)
   Genes: KZZ20_RS01160

7. Glycerol-3-phosphate dehydrogenase (NADP) (G3PD2), EC 1.1.1.94
   glycerone phosphate + NADPH + H+ → sn-glycerol 3-phosphate + NADP+  (cytosol)
   Genes: KZZ20_RS00685

8. Deoxyribose-phosphate aldolase (DRPA), EC 4.1.2.4
   2-deoxy-D-ribose 5-phosphate ⇌ acetaldehyde + D-glyceraldehyde 3-phosphate  (cytosol)
   Genes: deoC [KZZ20_RS06095]

9. Aldehyde dehydrogenase (acetaldehyde, NAD) (ALDD2x), EC 1.2.1.3
   acetaldehyde + NAD+ + H2O → acetate + NADH + 2 H+  (cytosol)
   Genes: KZZ20_RS10905 or KZZ20_RS00105

10. 2-methylcitrate dehydratase (MCITD), EC 4.2.1.35
   (R)-citramalate ⇌ H2O + citraconate  (cytosol)
   Genes: KZZ20_RS07030

11. Phosphoglycolate phosphatase (PGLYCP), EC 3.1.3.18
   2-phosphoglycolate + H2O → glycolate + phosphate  (cytosol)
   Genes: KZZ20_RS03590

12. Dihydroxyacetone phosphotransferase (DHAPT), EC 2.7.1.121
   dihydroxyacetone + phosphoenolpyruvate → glycerone phosphate + pyruvate  (cytosol)

13. Phosphopentomutase 2 (deoxyribose) (PPM2), EC 5.4.2.7
   2-deoxy-alpha-D-ribose 1-phosphate ⇌ 2-deoxy-D-ribose 5-phosphate  (cytosol)

14. Amylomaltase (maltotetraose) (AMALT2), EC 2.4.1.25
   alpha-D-glucopyranose + maltopentaose → maltose + maltotetraose  (cytosol)
   Genes: KZZ20_RS02415 Closed in the default model.

15. Amylomaltase (maltotriose) (AMALT1), EC 2.4.1.25
   alpha-D-glucopyranose + maltotetraose → maltose + maltotriose  (cytosol)
   Genes: KZZ20_RS02415 Closed in the default model.

16. Maltodextrin glucosidase (maltotriose) (MLTG1), EC 3.2.1.20
   maltotriose + H2O → alpha-D-glucopyranose + maltose  (cytosol)
   Genes: treS [KZZ20_RS07175] Closed in the default model.

17. Amylomaltase (maltopentaose) (AMALT3), EC 2.4.1.25
   alpha-D-glucopyranose + maltohexaose → maltopentaose + maltose  (cytosol)
   Genes: KZZ20_RS02415

18. Gamma glutamyl putrescine synthase (GGPTRCS), EC 6.3.1.11
   ATP + L-glutamate + Putrescine → ADP + Gamma-glutamyl-putrescine + H+ + phosphate  (cytosol)

19. Gamma glutamyl putrescine oxidase (GGPTRCO)
   Gamma-glutamyl-putrescine + H2O + dioxygen → gamma-glutamyl-gamma-butyraldehyde + hydrogen peroxide + ammonium  (cytosol)

20. Gamma-glutamyl-gamma aminobutyric acid dehydrogenase (GGGABADr), EC 1.2.1.99
   gamma-glutamyl-gamma-butyraldehyde + H2O + NADP+ → Gamma-glutamyl-gamma aminobutyric acid + 2 H+ + NADPH  (cytosol)

21. Gamma-glutamyl-gamma-aminobutyric acid hydrolase (GGGABAH), EC 3.5.1.94
   Gamma-glutamyl-gamma aminobutyric acid + H2O → 4-aminobutanoate + L-glutamate  (cytosol)
   Genes: KZZ20_RS09600